One subsystem of KBase model GCF_000023225.1, a genome-scale metabolic model of Desulfomicrobium baculatum DSM 4028: 6 reactions and 6 genes.
The model file names no subsystems; reactions are grouped by the subsystem or pathway that their identifiers have in BiGG, VMH, KEGG or MetaCyc, so a group may be only a fragment of its pathway.

1. D-erythrose 4-phosphate:NAD+ oxidoreductase, EC 1.2.1.72
   H2O + NAD + D-Erythrose4-phosphate -> NADH + 2 H+ + 4-Phosphoerythronate  (cytosol)
   Genes: DBAC_RS00465 and DBAC_RS14485

2. ATP:pyridoxal 5'-phosphotransferase, EC 2.7.1.35
   ATP + Pyridoxal <-> ADP + Pyridoxal phosphate + H+  (cytosol)
   Genes: DBAC_RS05155

3. O-Phospho-4-hydroxy-L-threonine phospho-lyase (adding water), EC 4.2.3.1
   H2O + 4-(Phosphonooxy)-threonine -> Phosphate + 4-Hydroxy-L-threonine  (cytosol)
   Genes: DBAC_RS16865

4. ATP:pyridoxine 5'-phosphotransferase, EC 2.7.1.-, 2.7.1.35
   ATP + Pyridoxol <-> ADP + H+ + Pyridoxine phosphate  (cytosol)
   Genes: DBAC_RS05155

5. ATP:pyridoxal 5'-phosphotransferase, EC 2.7.1.35
   ATP + PM <-> ADP + H+ + Pyridoxamine phosphate  (cytosol)
   Genes: DBAC_RS05155

6. Pyridoxal 5-phosphate synthase
   L-Glutamine + Glyceraldehyde3-phosphate + D-Ribulose5-phosphate -> 3 H2O + Phosphate + Pyridoxal phosphate + L-Glutamate + H+  (cytosol)
   Genes: DBAC_RS00200 or DBAC_RS00195

Genes: DBAC_RS00465, DBAC_RS14485, DBAC_RS05155, DBAC_RS16865, DBAC_RS00200, DBAC_RS00195

Subsystem: Vitamin B6 metabolism